One subsystem of AGORA2 Streptococcus agalactiae MRI Z1 199, a genome-scale metabolic model of Streptococcus agalactiae MRI Z1 199, version 2.01: 3 reactions and 8 genes.

1. 3, 4-Dihydroxyphenylethyleneglycol:NAD+ Oxidoreductase, EC 1.1.1.1
   3,4-Dihydroxymandelaldehyde + H+ + NADH <-> 3,4-Dihydroxyphenylethyleneglycol + NAD+  (cytosol)
   Genes: SAG0112_RS115900 or QOR44_RS07990 or SAG0112_RS115895

2. ATP:[protein]-L-tyrosine O-phosphotransferase (receptor-type)
   ATP + H+ + Protein tyrosine <-> Protein Tyrosine Phosphate + ADP  (cytosol)
   Genes: WP_017647571.1 or WP_001215127.1 or WP_000002567.1

3. Tyrosine Transaminase, EC 2.6.1.1, 2.6.1.5, 2.6.1.57, 2.6.1.9
   2-Oxoglutarate + L-tyrosine <-> 3-(4-hydroxyphenyl)pyruvate + L-glutamate  (cytosol)
   Genes: 1154836.3.1124_21.peg or 1154836.3.874_18.peg

Subsystem: Tyrosine metabolism